KBase model GCF_000307105.1: Propanoate metabolism
Organism: Desulfobacula toluolica Tol2
7 reactions and 13 genes.
The model file names no subsystems; reactions are grouped by the subsystem or pathway that their identifiers have in BiGG, VMH, KEGG or MetaCyc, so a group may be only a fragment of its pathway.

reaction | equation | compartment | EC | gene rule | PMID
(S)-methylmalonyl-CoA carboxy-lyase (propanoyl-CoA-forming) | H+ + D-methylmalonyl-CoA -> CO2 + Propionyl-CoA | cytosol | 4.1.1.41, 4.1.1.94, 7.2.4.3 | TOL2_RS05435 | -
propanoyl-CoA:formate C-propanoyltransferase | CoA + 2-Oxobutyrate <-> Formate + Propionyl-CoA | cytosol | 2.3.1.-, 2.3.1.54 | TOL2_RS08395 and TOL2_RS00815 and TOL2_RS17380 and TOL2_RS02680 | -
Propanoate:CoA ligase (ADP-forming) | ATP + CoA + Propionate <-> ADP + Phosphate + Propionyl-CoA | cytosol | 6.2.1.13 | (TOL2_RS16855 and TOL2_RS19190 and TOL2_RS07935 and TOL2_RS02860 and TOL2_RS16850) or (TOL2_RS05750 and TOL2_RS09265) | -
(2S,3R)-3-hydroxybutane-1,2,3-tricarboxylate pyruvate-lyase (succinate-forming) | Methylisocitrate <-> Pyruvate + Succinate | cytosol | 4.1.3.30 | TOL2_RS17195 | -
ATP:propanoate adenylyltransferase | PPi + Propionyladenylate -> ATP + Propionate | cytosol | 6.2.1.1, 6.2.1.17 | TOL2_RS16855 and TOL2_RS19190 and TOL2_RS07935 and TOL2_RS02860 and TOL2_RS16850 | -
Propionyladenylate:CoA propionyltransferase | CoA + Propionyladenylate -> AMP + H+ + Propionyl-CoA | cytosol | 6.2.1.1, 6.2.1.17 | TOL2_RS16855 and TOL2_RS19190 and TOL2_RS07935 and TOL2_RS02860 and TOL2_RS16850 | -
Acetoacetyl-CoA:acetate CoA-transferase | Acetate + Acetoacetyl-CoA -> Acetyl-CoA + Acetoacetate | cytosol | 2.8.3.-, 2.8.3.8 | - | -

Genes: TOL2_RS05435, TOL2_RS17195, TOL2_RS08395, TOL2_RS00815, TOL2_RS17380, TOL2_RS02680, TOL2_RS16855, TOL2_RS19190, TOL2_RS07935, TOL2_RS02860, TOL2_RS16850, TOL2_RS05750, TOL2_RS09265